# Cardiolipin Biosynthesis CL(16:0/i-18:0/18:2(9Z,11Z)/a-25:0) (SMP0208919)

Organism: Homo sapiens
Category: Metabolite Pathway / Metabolic

## Summary
Cardiolipin (CL) is an important component of the inner mitochondrial membrane where it constitutes about 20% of the total lipid composition. It is essential for the optimal function of numerous enzymes that are involved in mitochondrial energy metabolism (Wikipedia). Cardiolipin biosynthesis occurs mainly in the mitochondria, but there also exists an alternative synthesis route for CDP-diacylglycerol that takes place in the endoplasmic reticulum. This second route may supplement this pathway. All membrane-localized enzymes are coloured dark green in the image. First, dihydroxyacetone phosphate (or glycerone phosphate) from glycolysis is used by the cytosolic enzyme glycerol-3-phosphate dehydrogenase [NAD(+)] to synthesize sn-glycerol 3-phosphate. Second, the mitochondrial outer membrane enzyme glycerol-3-phosphate acyltransferase esterifies an acyl-group to the sn-1 position of sn-glycerol 3-phosphate to form 1-acyl-sn-glycerol 3-phosphate (lysophosphatidic acid or LPA). Third, the enzyme 1-acyl-sn-glycerol-3-phosphate acyltransferase converts LPA into phosphatidic acid (PA or 1,2-diacyl-sn-glycerol 3-phosphate) by esterifying an acyl-group to the sn-2 position of the glycerol backbone. PA is then transferred to the inner mitochondrial membrane to continue cardiolipin synthesis. Fourth, magnesium-dependent phosphatidate cytidylyltransferase catalyzes the conversion of PA into CDP-diacylglycerol. Fifth, CDP-diacylglycerol--glycerol-3-phosphate 3-phosphatidyltransferase synthesizes phosphatidylglycerophosphate (PGP). Sixth, phosphatidylglycerophosphatase and protein-tyrosine phosphatase dephosphorylates PGP to form phosphatidylglycerol (PG). Last, cardiolipin synthase catalyzes the synthesis of cardiolipin by transferring a phosphatidyl group from a second CDP-diacylglycerol to PG. It requires a divalent metal cation cofactor.

## Reactions among these elements
1. Dihydroxyacetone phosphate + NADH => Glycerol 3-phosphate + NAD; catalysed by Glycerol-3-phosphate dehydrogenase [NAD(+)], cytoplasmic (GPD1)

## Proteins
Glycerol-3-phosphate dehydrogenase [NAD(+)], cytoplasmic (GPD1, P21695); 1-Acyl-sn-glycerol-3-phosphate acyltransferase epsilon (AGPAT5, Q9NUQ2); Phosphatidate cytidylyltransferase 2 (CDS2, O95674); CDP-diacylglycerol--glycerol-3-phosphate 3-phosphatidyltransferase, mitochondrial (PGS1, Q32NB8); Phosphatidylglycerophosphatase and protein-tyrosine phosphatase 1 (PTPMT1, Q8WUK0); Cardiolipin synthase (CRLS1, Q9UJA2); Glycerol-3-phosphate acyltransferase

## Genes in the diagram
GPAM

## Metabolites
CDP-DG(18:2(9Z,11Z)/a-25:0); Coenzyme A; Cytidine monophosphate; Cytidine triphosphate; Dihydroxyacetone phosphate; Glycerol 3-phosphate; Hydrogen Ion; Isooctadecanoyl-CoA; LysoPA(16:0/0:0); NAD; NADH; PG(16:0/16:0); Phosphate; Pyrophosphate; Water

## References
PMID 16678169, PMID 21173190, PMID 22409430, PMID 18238778, PMID 24549054, PMID 7772607, PMID 14702039, PMID 17974005